Bile acid metabolism in Clostridioides difficile 002 P50 2011
Subsystem of AGORA2 Clostridioides difficile 002 P50 2011, a genome-scale metabolic model of Clostridioides difficile 002 P50 2011, version 2.01. It holds 12 reactions and 33 genes.

1. NAD(H)-dependent delta6-hydroxysteroid reductase, cholate 7-alpha/beta dehydroxylation pathway (BAIX1)
   3-dehydro-delta-4,6-Deoxycholate + proton + Nicotinamide adenine dinucleotide - reduced <=> 3-dehydro-delta-4-Deoxycholate + Nicotinamide adenine dinucleotide  (cytosol)
   Genes: 997827.4.946_17_18.peg or 997827.4.946_17_18.peg

2. NAD(H)-dependent delta6-hydroxysteroid reductase, allo-DCA forming, cholate 7-alpha/beta dehydroxylation pathway (BAIV1)
   3-dehydro-delta-4-Deoxycholate + proton + Nicotinamide adenine dinucleotide - reduced <=> 3-dehydro-Deoxycholate + Nicotinamide adenine dinucleotide  (cytosol)
   Genes: 997827.4.946_17_18.peg or 997827.4.946_17_18.peg

3. NAD(H)-dependent delta4-hydroxysteroid reductase, allo-DCA forming, cholate 7-alpha/beta dehydroxylation pathway (BAIW1)
   3-dehydro-Deoxycholate + proton + Nicotinamide adenine dinucleotide - reduced <=> Allodeoxycholic acid + Nicotinamide adenine dinucleotide  (cytosol)
   Genes: 997827.4.946_17_18.peg or 997827.4.946_17_18.peg

4. NAD(H)-dependent delta4-hydroxysteroid reductase, cholate 7-alpha/beta dehydroxylation pathway (BAIY1)
   3-dehydro-delta-4-Deoxycholate + proton + Nicotinamide adenine dinucleotide - reduced <=> 3-dehydro-Deoxycholate + Nicotinamide adenine dinucleotide  (cytosol)
   Genes: 997827.4.946_17_18.peg or 997827.4.946_17_18.peg

5. NAD(H)-dependent 3-alpha-hydroxysteroid reductase, cholate 7-alpha/beta dehydroxylation pathway (BAIZ1)
   3-dehydro-Deoxycholate + proton + Nicotinamide adenine dinucleotide - reduced <=> deoxycholic acid + Nicotinamide adenine dinucleotide  (cytosol)
   Genes: 997827.4.1368.peg

6. NAD(H)-dependent delta6-hydroxysteroid reductase, chenodeoxycholate & ursodeoxycholate 7-alpha/beta dehydroxylation pathway (BAIX2)
   3-dehydro-delta-4,6-Lithocholate + proton + Nicotinamide adenine dinucleotide - reduced <=> 3-dehydro-delta-4-Lithocholate + Nicotinamide adenine dinucleotide  (cytosol)
   Genes: 997827.4.946_17_18.peg or 997827.4.946_17_18.peg

7. NAD(H)-dependent delta6-hydroxysteroid reductase, allo-LCA forming, chenodeoxycholate & ursodeoxycholate 7-alpha/beta dehydroxyl... <Preview truncated at 128 characters> (BAIV2)
   3-dehydro-delta-4-Lithocholate + proton + Nicotinamide adenine dinucleotide - reduced <=> 3-dehydro-Lithocholate + Nicotinamide adenine dinucleotide  (cytosol)
   Genes: 997827.4.946_17_18.peg or 997827.4.946_17_18.peg

8. NAD(H)-dependent delta4-hydroxysteroid reductase, allo-LCA forming, chenodeoxycholate & ursodeoxycholate 7-alpha/beta dehydroxyl... <Preview truncated at 128 characters> (BAIW2)
   3-dehydro-Lithocholate + proton + Nicotinamide adenine dinucleotide - reduced <=> Allolithocholic acid + Nicotinamide adenine dinucleotide  (cytosol)
   Genes: 997827.4.946_17_18.peg or 997827.4.946_17_18.peg

9. NAD(H)-dependent delta4-hydroxysteroid reductase, chenodeoxycholate & ursodeoxycholate 7-alpha/beta dehydroxylation pathway (BAIY2)
   3-dehydro-delta-4-Lithocholate + proton + Nicotinamide adenine dinucleotide - reduced <=> 3-dehydro-Lithocholate + Nicotinamide adenine dinucleotide  (cytosol)
   Genes: 997827.4.946_17_18.peg or 997827.4.946_17_18.peg

10. NAD(H)-dependent 3-alpha-hydroxysteroid reductase , chenodeoxycholate & ursodeoxycholate 7-alpha/beta dehydroxylation pathway (BAIZ2)
   3-dehydro-Lithocholate + proton + Nicotinamide adenine dinucleotide - reduced <=> lithocholate + Nicotinamide adenine dinucleotide  (cytosol)
   Genes: 997827.4.1368.peg

11. Glycodeoxycholate hydrolysis by bile salt hydrolase (EC 3.5.1.24) (GDCABSHe)
   Glycodeoxycholic Acid + Water => deoxycholic acid + Glycine + proton  (extracellular space)
   Genes: HMPREF1122_RS03945 or HMPREF1122_RS08295 or HMPREF1122_RS15055 or HMPREF1122_RS16890 or HMPREF1122_RS12630 or HMPREF1122_RS15205 or HMPREF1122_RS09430 or HMPREF1122_RS12310 or HMPREF1122_RS00680 or HMPREF1122_RS02610 or HMPREF1122_RS00435 or HMPREF1122_RS02080 or WP_003426478.1 or HMPREF1122_RS15080 or HMPREF1122_RS15030 or HMPREF1122_RS15040 or WP_003430522.1 or HMPREF1122_RS15090 or HMPREF1122_RS15065 or WP_004453684.1 or HMPREF1122_RS15015 or HMPREF1122_RS10465 or WP_003431763.1 or HMPREF1122_RS11305 or HMPREF1122_RS02105 or HMPREF1122_RS08220 or HMPREF1122_RS11520 or HMPREF1122_RS15330 or HMPREF1122_RS15035 or HMPREF1122_RS01065 or HMPREF1122_RS07960

12. Taurodeoxycholate hydrolysis by bile salt hydrolase (EC 3.5.1.24) (TDCABSHe)
   Water + Taurodeoxycholic acid => deoxycholic acid + Taurine  (extracellular space)
   Genes: WP_003430522.1 or HMPREF1122_RS15040 or HMPREF1122_RS15090 or HMPREF1122_RS15065 or WP_004453684.1 or HMPREF1122_RS15030 or HMPREF1122_RS15330 or HMPREF1122_RS11520 or HMPREF1122_RS01065 or HMPREF1122_RS15035 or HMPREF1122_RS07960 or HMPREF1122_RS10465 or HMPREF1122_RS15015 or HMPREF1122_RS11305 or WP_003431763.1 or HMPREF1122_RS08220 or HMPREF1122_RS02105 or HMPREF1122_RS15205 or HMPREF1122_RS12310 or HMPREF1122_RS09430 or HMPREF1122_RS00680 or HMPREF1122_RS03945 or HMPREF1122_RS08295 or HMPREF1122_RS16890 or HMPREF1122_RS15055 or HMPREF1122_RS12630 or HMPREF1122_RS02610 or HMPREF1122_RS00435 or HMPREF1122_RS02080 or WP_003426478.1 or HMPREF1122_RS15080